One subsystem of Path2Models BMID000000141290, a genome-scale metabolic model of Ralstonia pickettii (strain 12D): 39 reactions and 66 genes.
The model assigns no subsystems; reactions are grouped by the KEGG pathway of their KEGG reaction, so a group may be only a fragment of its pathway. Arrows are two-way because the pipeline did not curate directions.

reaction | equation | compartment | EC | gene rule | PMID
Palmitoyl-CoA:oxygen 2-oxidoreductase | H(+) + palmitoyl-CoA + FAD <=> H(+) + FADH2 + (E)-hexadec-2-enoyl-CoA | intracellular | 1.3.3.6, 1.3.8.7, 1.3.8.8, 1.3.8.9, 1.3.99.-, 1.3.99.13, 1.3.99.3 | Rpic12D_0432 or Rpic12D_0111 or Rpic12D_1854 or Rpic12D_3850 or Rpic12D_3948 | -
(S)-3-Hydroxyhexadecanoyl-CoA hydro-lyase | H2O + (E)-hexadec-2-enoyl-CoA <=> (S)-3-hydroxypalmitoyl-CoA | intracellular | 4.2.1.17, 4.2.1.74 | Rpic12D_0166 or Rpic12D_2749 or Rpic12D_3852 | -
(S)-3-Hydroxyhexadecanoyl-CoA:NAD+ oxidoreductase | H(+) + NADH(2-) + 3-oxopalmitoyl-CoA(4-) <=> NAD(+) + (S)-3-hydroxypalmitoyl-CoA | intracellular | 1.1.1.211, 1.1.1.35 | Rpic12D_0364 or Rpic12D_1488 or Rpic12D_3852 | -
(S)-3-Hydroxybutanoyl-CoA:NAD+ oxidoreductase | H(+) + NADH(2-) + acetoacetyl-CoA(4-) <=> (S)-3-hydroxybutanoyl-CoA(4-) + NAD(+) | intracellular | 1.1.1.157, 1.1.1.211, 1.1.1.35 | Rpic12D_0364 or Rpic12D_1488 or Rpic12D_3852 or Rpic12D_0096 or Rpic12D_1844 | -
(S)-3-Hydroxybutanoyl-CoA hydro-lyase | H2O + crotonoyl-CoA(4-) <=> (S)-3-hydroxybutanoyl-CoA(4-) | intracellular | 4.2.1.-, 4.2.1.116, 4.2.1.17, 4.2.1.55 | Rpic12D_0166 or Rpic12D_2749 or Rpic12D_3852 or MetaCyc_GH9Y_3692_MONOMER or MetaCyc_GH9Y_4010_MONOMER or MetaCyc_GH9Y_4060_MONOMER or MetaCyc_GH9Y_4153_MONOMER or MetaCyc_GH9Y_4154_MONOMER or MetaCyc_GH9Y_4678_MONOMER or MetaCyc_GH9Y_109_MONOMER or MetaCyc_GH9Y_126_MONOMER or MetaCyc_GH9Y_166_MONOMER or MetaCyc_GH9Y_368_MONOMER or MetaCyc_GH9Y_1779_MONOMER or MetaCyc_GH9Y_1878_MONOMER or MetaCyc_GH9Y_2797_MONOMER or MetaCyc_GH9Y_2798_MONOMER | -
(S)-3-Hydroxybutanoyl-CoA 3-epimerase | (R)-3-hydroxybutanoyl-CoA(4-) <=> (S)-3-hydroxybutanoyl-CoA(4-) | intracellular | 5.1.2.3 | Rpic12D_3852 | -
(S)-hydroxyhexanoyl-CoA:NAD+ oxidoreductase | H(+) + NADH(2-) + 3-oxohexanoyl-CoA <=> (S)-3-hydroxyhexanoyl-CoA + NAD(+) | intracellular | 1.1.1.211, 1.1.1.35 | Rpic12D_0364 or Rpic12D_1488 or Rpic12D_3852 | -
(S)-Hydroxyhexanoyl-CoA hydro-lyase | H2O + trans-hex-2-enoyl-CoA <=> (S)-3-hydroxyhexanoyl-CoA | intracellular | 4.2.1.-, 4.2.1.17, 4.2.1.74 | Rpic12D_0166 or Rpic12D_2749 or Rpic12D_3852 | -
(S)-hydroxyoctanoyl-CoA:NAD+ oxidoreductase | H(+) + NADH(2-) + 3-oxooctanoyl-CoA <=> (S)-3-hydroxyoctanoyl-CoA + NAD(+) | intracellular | 1.1.1.211, 1.1.1.35 | Rpic12D_0364 or Rpic12D_1488 or Rpic12D_3852 | -
(S)-Hydroxyoctanoyl-CoA hydro-lyase | H2O + trans-oct-2-enoyl-CoA <=> (S)-3-hydroxyoctanoyl-CoA | intracellular | 4.2.1.17, 4.2.1.74 | Rpic12D_0166 or Rpic12D_2749 or Rpic12D_3852 | -
(S)-hydroxydecanoyl-CoA:NAD+ oxidoreductase | H(+) + NADH(2-) + 3-oxodecanoyl-CoA <=> (S)-3-hydroxydecanoyl-CoA + NAD(+) | intracellular | 1.1.1.211, 1.1.1.35 | Rpic12D_0364 or Rpic12D_1488 or Rpic12D_3852 | -
(S)-Hydroxydecanoyl-CoA hydro-lyase | H2O + trans-dec-2-enoyl-CoA <=> (S)-3-hydroxydecanoyl-CoA | intracellular | 4.2.1.17, 4.2.1.74 | Rpic12D_0166 or Rpic12D_2749 or Rpic12D_3852 or MetaCyc_GH9Y_3692_MONOMER or MetaCyc_GH9Y_4010_MONOMER or MetaCyc_GH9Y_4060_MONOMER or MetaCyc_GH9Y_4153_MONOMER or MetaCyc_GH9Y_4154_MONOMER or MetaCyc_GH9Y_4678_MONOMER or MetaCyc_GH9Y_109_MONOMER or MetaCyc_GH9Y_126_MONOMER or MetaCyc_GH9Y_166_MONOMER or MetaCyc_GH9Y_368_MONOMER or MetaCyc_GH9Y_1779_MONOMER or MetaCyc_GH9Y_1878_MONOMER or MetaCyc_GH9Y_2797_MONOMER or MetaCyc_GH9Y_2798_MONOMER | -
(S)-3-hydroxydodecanoyl-CoA:NAD+ oxidoreductase | H(+) + NADH(2-) + 3-oxolauroyl-CoA <=> (S)-3-hydroxylauroyl-CoA + NAD(+) | intracellular | 1.1.1.211, 1.1.1.35 | Rpic12D_0364 or Rpic12D_1488 or Rpic12D_3852 | -
(S)-3-Hydroxydodecanoyl-CoA hydro-lyase | H2O + trans-dodec-2-enoyl-CoA(4-) <=> (S)-3-hydroxylauroyl-CoA | intracellular | 4.2.1.17, 4.2.1.74 | Rpic12D_0166 or Rpic12D_2749 or Rpic12D_3852 | -
primary_alcohol:NAD+ oxidoreductase | H(+) + NADH(2-) + aldehyde <=> NAD(+) + a primary alcohol | intracellular | 1.1.1.1, 1.1.1.71 | Rpic12D_0522 or Rpic12D_4570 or MetaCyc_GH9Y_4633_MONOMER or MetaCyc_GH9Y_74_MONOMER or MetaCyc_GH9Y_1498_MONOMER | -
Alkane,reduced-rubredoxin:oxygen 1-oxidoreductase | A + dioxygen + a reduced rubredoxin <=> H2O + an oxidized rubredoxin + a primary alcohol | intracellular | 1.14.15.3 | Rpic12D_4221 | -
Fatty acid,reduced rubredoxin:oxygen oxidoreductase (omega-hydroxylating) | H2O + an oxidized rubredoxin + omega-hydroxy fatty acid <=> dioxygen + a reduced rubredoxin + fatty acid anion | intracellular | 1.14.15.3 | Rpic12D_4221 | -
rubredoxin:NAD+ oxidoreductase | H(+) + 2 a reduced rubredoxin + NAD(+) <=> NADH(2-) + 2 an oxidized rubredoxin | intracellular | 1.18.1.1, 1.18.1.3, 1.18.1.4 | - | -
(S)-3-Hydroxytetradecanoyl-CoA:NAD+ oxidoreductase | H(+) + NADH(2-) + 3-oxotetradecanoyl-CoA <=> (S)-3-hydroxytetradecanoyl-CoA + NAD(+) | intracellular | 1.1.1.211, 1.1.1.35 | Rpic12D_0364 or Rpic12D_1488 or Rpic12D_3852 | -
(S)-3-Hydroxytetradecanoyl-CoA hydro-lyase | H2O + trans-tetradec-2-enoyl-CoA <=> (S)-3-hydroxytetradecanoyl-CoA | intracellular | 4.2.1.17, 4.2.1.74 | Rpic12D_0166 or Rpic12D_2749 or Rpic12D_3852 | -
Aldehyde:NAD+ oxidoreductase | H2O + aldehyde + NAD(+) <=> 2 H(+) + NADH(2-) + fatty acid anion | intracellular | 1.2.1.3, 1.2.1.5 | Rpic12D_1033 or Rpic12D_2104 or Rpic12D_2161 or MetaCyc_GH9Y_4772_MONOMER or MetaCyc_GH9Y_4523_MONOMER or MetaCyc_GH9Y_4648_MONOMER or MetaCyc_GH9Y_4703_MONOMER or MetaCyc_GH9Y_1045_MONOMER or MetaCyc_GH9Y_1425_MONOMER or MetaCyc_GH9Y_2035_MONOMER or MetaCyc_GH9Y_2142_MONOMER or MetaCyc_GH9Y_2200_MONOMER | -
Fatty acid,reduced-flavoprotein:oxygen oxidoreductase (omega-hydroxylating) | H2O + an oxidized flavoprotein + omega-hydroxy fatty acid <=> a reduced flavoprotein + dioxygen + fatty acid anion | intracellular | 1.14.15.3 | Rpic12D_4221 | -
Fatty acid,reduced-flaboprotein:oxygen oxidoreductase (RH-hydroxylating or -epoxidizing) | 2-hydroxy fatty acid + H2O + an oxidized flavoprotein <=> a reduced flavoprotein + dioxygen + fatty acid anion | intracellular | 1.14.14.1 | Rpic12D_4368 | -
Decanoyl-CoA:(acceptor) 2,3-oxidoreductase | H(+) + FADH2 + trans-dec-2-enoyl-CoA <=> H(+) + decanoyl-CoA + FAD | intracellular | 1.3.3.6, 1.3.8.7, 1.3.8.8, 1.3.99.-, 1.3.99.13, 1.3.99.3 | Rpic12D_0432 or Rpic12D_0111 or Rpic12D_1854 or Rpic12D_3850 or Rpic12D_3948 | -
Decanoyl-CoA:acetyl-CoA C-acyltransferase | CoA + 3-oxolauroyl-CoA <=> acetyl-CoA(4-) + decanoyl-CoA | intracellular | 2.3.1.155, 2.3.1.16, 2.3.1.9 | Rpic12D_0365 or Rpic12D_2064 | -
butanoyl-CoA:acetyl-CoA C-butanoyltransferase | CoA + 3-oxohexanoyl-CoA <=> acetyl-CoA(4-) + butanoyl-CoA | intracellular | 2.3.1.155, 2.3.1.16, 2.3.1.9 | Rpic12D_0134 or Rpic12D_0429 or Rpic12D_1486 or Rpic12D_1581 or Rpic12D_1587 or Rpic12D_3851 or Rpic12D_0365 or Rpic12D_2064 | -
Hexanoyl-CoA:acetyl-CoA C-acyltransferase | CoA + 3-oxooctanoyl-CoA <=> acetyl-CoA(4-) + hexanoyl-CoA | intracellular | 2.3.1.155, 2.3.1.16, 2.3.1.9 | Rpic12D_0365 or Rpic12D_2064 | -
Octanoyl-CoA:acetyl-CoA C-acyltransferase | CoA + 3-oxodecanoyl-CoA <=> acetyl-CoA(4-) + octanoyl-CoA(4-) | intracellular | 2.3.1.155, 2.3.1.16, 2.3.1.9 | Rpic12D_0365 or Rpic12D_2064 | -
Lauroyl-CoA:acetyl-CoA C-acyltransferase | CoA + 3-oxotetradecanoyl-CoA <=> acetyl-CoA(4-) + lauroyl-CoA(4-) | intracellular | 2.3.1.155, 2.3.1.16, 2.3.1.9 | Rpic12D_0365 or Rpic12D_2064 | -
myristoyl-CoA:acetylCoA C-myristoyltransferase | CoA + 3-oxopalmitoyl-CoA(4-) <=> acetyl-CoA(4-) + myristoyl-CoA(4-) | intracellular | 2.3.1.155, 2.3.1.16, 2.3.1.9 | Rpic12D_0365 or Rpic12D_2064 | -
Acetyl-CoA:acetyl-CoA C-acetyltransferase | CoA + acetoacetyl-CoA(4-) <=> 2 acetyl-CoA(4-) | intracellular | 2.3.1.16, 2.3.1.9 | Rpic12D_0134 or Rpic12D_0429 or Rpic12D_1486 or Rpic12D_1581 or Rpic12D_1587 or Rpic12D_3851 | -
Tetradecanoyl-CoA:(acceptor) 2,3-oxidoreductase | H(+) + myristoyl-CoA(4-) + FAD <=> H(+) + FADH2 + trans-tetradec-2-enoyl-CoA | intracellular | 1.3.3.6, 1.3.8.7, 1.3.8.8, 1.3.8.9, 1.3.99.-, 1.3.99.13, 1.3.99.3 | Rpic12D_0432 or Rpic12D_0111 or Rpic12D_1854 or Rpic12D_3850 or Rpic12D_3948 | -
Lauroyl-CoA:(acceptor) 2,3-oxidoreductase | H(+) + lauroyl-CoA(4-) + FAD <=> H(+) + FADH2 + trans-dodec-2-enoyl-CoA(4-) | intracellular | 1.3.3.6, 1.3.8.7, 1.3.8.8, 1.3.99.-, 1.3.99.13, 1.3.99.3 | Rpic12D_0432 or Rpic12D_0111 or Rpic12D_1854 or Rpic12D_3850 or Rpic12D_3948 | -
Octanoyl-CoA:oxygen 2-oxidoreductase | H(+) + octanoyl-CoA(4-) + FAD <=> H(+) + FADH2 + trans-oct-2-enoyl-CoA | intracellular | 1.3.3.6, 1.3.8.7, 1.3.8.8, 1.3.99.-, 1.3.99.13, 1.3.99.3 | Rpic12D_0432 or Rpic12D_0111 or Rpic12D_1854 or Rpic12D_3850 or Rpic12D_3948 | -
Hexanoyl-CoA:(acceptor) 2,3-oxidoreductase | H(+) + FADH2 + trans-hex-2-enoyl-CoA <=> H(+) + hexanoyl-CoA + FAD | intracellular | 1.3.3.6, 1.3.8.1, 1.3.8.7, 1.3.8.8, 1.3.99.-, 1.3.99.13, 1.3.99.2, 1.3.99.3 | Rpic12D_0432 or Rpic12D_1485 or Rpic12D_0111 or Rpic12D_1854 or Rpic12D_3850 or Rpic12D_3948 | -
Butanoyl-CoA:oxygen 2-oxidoreductase | H(+) + crotonoyl-CoA(4-) + FADH2 <=> H(+) + butanoyl-CoA + FAD | intracellular | 1.3.3.6, 1.3.8.1, 1.3.8.7, 1.3.99.-, 1.3.99.2, 1.3.99.3 | Rpic12D_0432 or Rpic12D_1485 or Rpic12D_0111 or Rpic12D_1854 or Rpic12D_3850 or Rpic12D_3948 | -
cis,cis-3,6-Dodecadienoyl-CoA delta3-cis-delta2-trans-isomerase | trans,cis-Lauro-2,6-dienoyl-CoA <=> cis,cis-3,6-Dodecadienoyl-CoA | intracellular | 5.3.3.8 | Rpic12D_3852 | -
Glutaryl-CoA:(acceptor) 2,3-oxidoreductase (decarboxylating) | H(+) + CO(2) + crotonoyl-CoA(4-) + FADH2 <=> 2 H(+) + glutaryl-CoA(5-) + FAD | intracellular | 1.3.8.6, 1.3.99.7 | Rpic12D_0772 | -
Palmitate:CoA ligase (AMP-forming) | diphosphate(3-) + AMP + palmitoyl-CoA <=> palmitate + CoA + ATP | intracellular | 6.2.1.12, 6.2.1.3 | Rpic12D_0116 or Rpic12D_0428 or Rpic12D_2739 or Rpic12D_3362 or Rpic12D_4093 or MetaCyc_GH9Y_4156_MONOMER or MetaCyc_GH9Y_4520_MONOMER or MetaCyc_GH9Y_19_MONOMER or MetaCyc_GH9Y_802_MONOMER or MetaCyc_GH9Y_1518_MONOMER or MetaCyc_GH9Y_2781_MONOMER | -

Subsystem: Fatty acid degradation